One subsystem of The Consensus Genome-Scale Metabolic Model of Yeast (SysBioChalmers/overflow), a genome-scale metabolic model of an organism or community that the file does not name: 605 reactions and 290 genes (part 2 of 4).

reaction | equation | compartment | EC | gene rule | PMID
glycine-cleavage complex (lipoamide) | H+ + L-glycine + lipoamide → CO2 + S(8)-aminomethyldihydrolipoamide | mitochondrion | 1.4.4.2, 1.8.1.4, 2.1.2.10 | COBRAProtein12 and COBRAProtein160 and COBRAProtein290 and COBRAProtein689 | -
glycine-cleavage system (lipoamide) | S(8)-aminomethyldihydrolipoamide + THF → 5,10-methylenetetrahydrofolate + ammonium + dihydrolipoamide | mitochondrion | 1.4.4.2, 1.8.1.4, 2.1.2.10 | COBRAProtein12 and COBRAProtein160 and COBRAProtein290 and COBRAProtein689 | -
3-methyl-2-oxobutanoate hydroxymethyltransferase | 3-methyl-2-oxobutanoate + 5,10-methylenetetrahydrofolate + H2O → 2-dehydropantoate + THF | mitochondrion | 2.1.2.11 | COBRAProtein72 | -
glycine cleavage system | L-glycine + NAD + THF → 5,10-methylenetetrahydrofolate + ammonium + CO2 + NADH | mitochondrion | 1.4.4.2, 1.8.1.4, 2.1.2.10 | COBRAProtein12 and COBRAProtein160 and COBRAProtein290 and COBRAProtein689 | -
glycine hydroxymethyltransferase | L-serine + THF ⇌ 5,10-methylenetetrahydrofolate + H2O + L-glycine | mitochondrion | 2.1.2.1 | COBRAProtein89 | 22672422, 8852837
5-aminolevulinate synthase | H+ + L-glycine + succinyl-CoA → 5-aminolevulinate + CO2 + CoA | mitochondrion | 2.3.1.37 | COBRAProtein185 | -
glycine-cleavage complex (lipoylprotein) | H+ + L-glycine + lipoylprotein → CO2 + S(8)-aminomethyldihydrolipoylprotein | mitochondrion | 1.4.4.2, 1.8.1.4, 2.1.2.10 | COBRAProtein12 and COBRAProtein160 and COBRAProtein290 and COBRAProtein689 | -
glycine-cleavage complex (lipoylprotein) | S(8)-aminomethyldihydrolipoylprotein + THF → 5,10-methylenetetrahydrofolate + ammonium + dihydrolipoylprotein | mitochondrion | 1.4.4.2, 1.8.1.4, 2.1.2.10 | COBRAProtein12 and COBRAProtein160 and COBRAProtein290 and COBRAProtein689 | -
glycine-cleavage complex (lipoylprotein) | dihydrolipoylprotein + NAD → H+ + lipoylprotein + NADH | mitochondrion | 1.4.4.2, 1.8.1.4, 2.1.2.10 | COBRAProtein12 and COBRAProtein160 and COBRAProtein290 and COBRAProtein689 | -
succinate-CoA ligase (ADP-forming) | ADP + phosphate + succinyl-CoA → ATP + CoA + succinate | mitochondrion | 6.2.1.5 | COBRAProtein372 and COBRAProtein805 | 9874242
succinate dehydrogenase (ubiquinone-6) | succinate + ubiquinone-6 ⇌ fumarate + ubiquinol-6 | mitochondrion | 1.3.5.1 | (COBRAProtein179 and COBRAProtein462 and COBRAProtein541 and COBRAProtein576) or (COBRAProtein179 and COBRAProtein541 and COBRAProtein543 and COBRAProtein576) | 9929002
fumarase | fumarate + H2O ⇌ (S)-malate | mitochondrion | 4.2.1.2 | COBRAProtein875 | 9627400
malate dehydrogenase | (S)-malate + NAD ⇌ H+ + NADH + oxaloacetate | mitochondrion | 1.1.1.37 | COBRAProtein532 | 9175438
2-methylcitrate synthase | H2O + oxaloacetate + propionyl-CoA → 2-methylcitrate + CoA + H+ | mitochondrion | 2.3.3.1 | COBRAProtein881 | 16332871
valine transaminase, mitochondiral | 2-oxoglutarate + L-valine ⇌ 3-methyl-2-oxobutanoate + L-glutamate | mitochondrion | 2.6.1.42 | COBRAProtein427 | 9748245
ornithine transacetylase | L-glutamate + N(2)-acetyl-L-ornithine → N-acetyl-L-glutamate + ornithine | mitochondrion | 2.3.1.1, 2.3.1.35 | COBRAProtein677 | -
isocitrate dehydrogenase | isocitrate + NADP(+) → 2-oxoglutarate + CO2 + NADPH | mitochondrion | 1.1.1.42 | COBRAProtein131 | 1989987, 8099357
aldehyde dehydrogenase (indole-3-acetaldehyde, NADP) | H2O + indol-3-ylacetaldehyde + NADP(+) → 2 H+ + indole-3-acetate + NADPH | mitochondrion | 1.2.1.5 | COBRAProtein274 or COBRAProtein837 | 9675847
3-isopropylmalate dehydratase | (2R,3S)-3-isopropylmalate ⇌ 2-isopropylmaleic acid + H2O | cytoplasm | 4.2.1.33 | COBRAProtein305 | 3071717
3-isopropylmalate dehydrogenase | (2R,3S)-3-isopropylmalate + NAD → (2S)-2-isopropyl-3-oxosuccinate + H+ + NADH | cytoplasm | 1.1.1.85 | COBRAProtein99 | 6297759
2-oxo-4-methyl-3-carboxypentanoate decarboxylation | (2S)-2-isopropyl-3-oxosuccinate + H+ → 4-methyl-2-oxopentanoate + CO2 | cytoplasm | 2.6.1.42 | COBRAProtein513 | -
4-hydroxy-L-threonine synthase | 4-(phosphonooxy)-L-threonine + H2O → 4-hydroxy-L-threonine + phosphate | cytoplasm | 4.2.3.1 | COBRAProtein119 | 8082795
acetyl-CoA C-acyltransferase (palmitoyl-CoA) | 3-oxooctadecanoyl-CoA + CoA → acetyl-CoA + palmitoyl-CoA | peroxisome | 2.3.1.16 | COBRAProtein450 | -
citrate synthase, peroxisomal | acetyl-CoA + H2O + oxaloacetate → citrate + CoA + H+ | peroxisome | 2.3.3.16 | COBRAProtein109 | 10587442
malate synthase | acetyl-CoA + glyoxylate + H2O → (S)-malate + CoA + H+ | peroxisome | 2.3.3.9 | COBRAProtein727 | 11846793
malate dehydrogenase, peroxisomal | (S)-malate + NAD ⇌ H+ + NADH + oxaloacetate | peroxisome | 1.1.1.37 | COBRAProtein133 | 9175438
aspartate transaminase | 2-oxoglutarate + L-aspartate ⇌ L-glutamate + oxaloacetate | peroxisome | 2.6.1.1 | COBRAProtein586 | 9288922
tyrosine transaminase | 3-(4-hydroxyphenyl)pyruvate + L-glutamate → 2-oxoglutarate + L-tyrosine | peroxisome | 2.6.1.1 | COBRAProtein586 | -
L-erythro-4-hydroxyglutamate:2-oxoglutarate aminotransferase | 2-oxoglutarate + erythro-4-hydroxy-L-glutamic acid → 4-hydroxy-2-oxoglutarate + L-glutamate | peroxisome | 2.6.1.1 | COBRAProtein586 | -
acyl-CoA oxidase (hexadecanoyl-CoA) | oxygen + palmitoyl-CoA → hexadec-2-enoyl-CoA + hydrogen peroxide | peroxisome | 1.3.3.6 | COBRAProtein327 | -
peroxisomal acyl-CoA thioesterase | H2O + palmitoyl-CoA → CoA + H+ + palmitate | peroxisome | 3.1.2.2 | COBRAProtein494 | 10092594
acetyl-CoA C-acyltransferase (tetracosanoyl-CoA) | 3-oxohexacosanoyl-CoA + CoA → acetyl-CoA + tetracosanoyl-CoA | peroxisome | 2.3.1.16 | COBRAProtein450 | -
acyl-CoA oxidase (tetracosanoyl-CoA) | oxygen + tetracosanoyl-CoA → hydrogen peroxide + trans-tetracos-2-enoyl-CoA | peroxisome | 1.3.3.6 | COBRAProtein327 | 12697341
acetyl-CoA C-acyltransferase (myristoyl-CoA) | 3-oxopalmitoyl-CoA + CoA → acetyl-CoA + myristoyl-CoA | peroxisome | 2.3.1.16 | COBRAProtein450 | -
acyl-CoA oxidase (tetradecanoyl-CoA) | myristoyl-CoA + oxygen → hydrogen peroxide + trans-tetradec-2-enoyl-CoA | peroxisome | 1.3.3.6 | COBRAProtein327 | -
peroxisomal acyl-CoA thioesterase | H2O + myristoyl-CoA → CoA + H+ + myristate | peroxisome | 3.1.2.2 | COBRAProtein494 | 10092594
acetyl-CoA C-acyltransferase (lauroyl-CoA) | 3-oxotetradecanoyl-CoA + CoA → acetyl-CoA + lauroyl-CoA | peroxisome | 2.3.1.16 | COBRAProtein450 | -
acyl-CoA oxidase (dodecanoyl-CoA) | lauroyl-CoA + oxygen → hydrogen peroxide + trans-dodec-2-enoyl-CoA | peroxisome | 1.3.3.6 | COBRAProtein327 | -
peroxisomal acyl-CoA thioesterase | H2O + lauroyl-CoA → CoA + H+ + laurate | peroxisome | 3.1.2.2 | COBRAProtein494 | 10092594
acetyl-CoA C-acyltransferase (octanoyl-CoA) | 3-oxodecanoyl-CoA + CoA → acetyl-CoA + octanoyl-CoA | peroxisome | 2.3.1.16 | COBRAProtein450 | -
peroxisomal acyl-CoA thioesterase | H2O + octanoyl-CoA → CoA + H+ + octanoate | peroxisome | 3.1.2.2 | COBRAProtein494 | 10092594
acyl-CoA oxidase (octanoyl-CoA) | octanoyl-CoA + oxygen → hydrogen peroxide + trans-oct-2-enoyl-CoA | peroxisome | 1.3.3.6 | COBRAProtein327 | 12697341
acetyl-CoA C-acyltransferase (decanoyl-CoA) | 3-oxolauroyl-CoA + CoA → acetyl-CoA + decanoyl-CoA | peroxisome | 2.3.1.16 | COBRAProtein450 | -
acyl-CoA oxidase (decanoyl-CoA) | decanoyl-CoA + oxygen → hydrogen peroxide + trans-dec-2-enoyl-CoA | peroxisome | 1.3.3.6 | COBRAProtein327 | -
peroxisomal acyl-CoA thioesterase | decanoyl-CoA + H2O → CoA + decanoate + H+ | peroxisome | 3.1.2.2 | COBRAProtein494 | 10092594
acetyl-CoA synthetase nuclear | acetate + ATP + CoA → acetyl-CoA + AMP + diphosphate | nucleus | 6.2.1.1 | COBRAProtein605 | 16857587
acyl-CoA oxidase (hexacosanoyl-CoA) | hexacosanoyl-CoA + oxygen → hydrogen peroxide + trans-hexacos-2-enoyl-CoA | peroxisome | 1.3.3.6 | COBRAProtein327 | -
adenosine monophosphate deaminase | AMP + H+ + H2O → ammonium + IMP | cytoplasm | 3.5.4.6 | COBRAProtein652 | -
adenylate kinase | AMP + ATP → 2 ADP | cytoplasm | 2.7.4.3 | COBRAProtein924 or COBRAProtein184 | -
adenylate kinase | AMP + ATP → 2 ADP | mitochondrion | 2.7.4.10 | COBRAProtein282 | -
adenylate kinase (GTP) | AMP + GTP ⇌ ADP + GDP | mitochondrion | 2.7.4.10 | COBRAProtein282 | -
mitochondrial alcohol dehydrogenase | acetaldehyde + H+ + NADH → ethanol + NAD | mitochondrion | 1.1.1.1 | COBRAProtein334 or COBRAProtein678 | 12499363
aldehyde dehydrogenase (2-methylbutanol, NAD) | 2-methylbutanal + H+ + NADH → 2-methylbutanol + NAD | mitochondrion | 1.1.1.1 | COBRAProtein334 or COBRAProtein678 | 12499363
aldehyde dehydrogenase (2-phenylethanol, NAD) | H+ + NADH + phenylacetaldehyde → 2-phenylethanol + NAD | cytoplasm | 1.1.1.-, 1.1.1.1, 1.1.1.284 | COBRAProtein66 or COBRAProtein144 or COBRAProtein776 | 12702265
aldehyde dehydrogenase (2-phenylethanol, NAD) | H+ + NADH + phenylacetaldehyde → 2-phenylethanol + NAD | mitochondrion | 1.1.1.1 | COBRAProtein334 or COBRAProtein678 | 12499363
aldehyde dehydrogenase (2-phenylethanol, NADP) | H+ + NADPH + phenylacetaldehyde → 2-phenylethanol + NADP(+) | cytoplasm | 1.1.1.2 | COBRAProtein123 or COBRAProtein714 | 11742541, 12423374
aldehyde dehydrogenase (3-aminopropanal, NAD) | 3-aminopropanal + H2O + NAD → beta-alanine + 2 H+ + NADH | cytoplasm | 1.2.1.3 | COBRAProtein937 or COBRAProtein687 or COBRAProtein688 | 12586697
aldehyde dehydrogenase (acetylaldehyde, NAD) | acetaldehyde + H2O + NAD → acetate + 2 H+ + NADH | mitochondrion | 1.2.1.5 | COBRAProtein837 | 15256563
aldehyde dehydrogenase (indole-3-acetaldehyde, NAD) | H2O + indol-3-ylacetaldehyde + NAD → 2 H+ + indole-3-acetate + NADH | mitochondrion | 1.2.1.5 | COBRAProtein837 | -
aldehyde dehydrogenase (isoamyl alcohol, NAD) | 3-methylbutanal + H+ + NADH → isoamylol + NAD | mitochondrion | 1.1.1.1 | COBRAProtein334 or COBRAProtein678 | 12499363
aldehyde dehydrogenase (isobutyl alcohol, NAD) | H+ + isobutyraldehyde + NADH → isobutanol + NAD | mitochondrion | 1.1.1.1 | COBRAProtein334 or COBRAProtein678 | 12499363
aldehyde dehydrogenase (phenylacetaldehyde, NAD) | H2O + NAD + phenylacetaldehyde → 2 H+ + NADH + phenylacetic acid | cytoplasm | 1.2.1.3 | COBRAProtein687 or COBRAProtein688 | 8801420
aldehyde dehydrogenase (tryptophol, NAD) | H+ + indol-3-ylacetaldehyde + NADH → NAD + tryptophol | mitochondrion | 1.1.1.1 | COBRAProtein334 or COBRAProtein678 | 12499363
Aminobutyraldehyde dehydrogenase | 4-aminobutanal + H2O + NAD → gamma-aminobutyrate + 2 H+ + NADH | mitochondrion | 1.2.1.5 | COBRAProtein837 | -
C-5 sterol desaturase | episterol + H+ + NADPH + oxygen → ergosta-5,7,24(28)-trien-3beta-ol + 2 H2O + NADP(+) | cytoplasm | 1.14.19.20 | COBRAProtein591 | -
catalase | 2 hydrogen peroxide → 2 H2O + oxygen | cytoplasm | 1.11.1.6 | COBRAProtein345 | 3536508
catalase | 2 hydrogen peroxide → 2 H2O + oxygen | peroxisome | 1.11.1.6 | COBRAProtein188 | 9931255
cis-prenyltransferase step 01 | farnesyl diphosphate + isopentenyl diphosphate → diphosphate + geranylgeranyl diphosphate | lipid particle | 2.5.1.87 | COBRAProtein32 or COBRAProtein680 | 12702274
cis-prenyltransferase step 02 | geranylgeranyl diphosphate + isopentenyl diphosphate → diphosphate + pentaprenyl diphosphate | lipid particle | 2.5.1.87 | COBRAProtein32 or COBRAProtein680 | 12702274
cis-prenyltransferase step 03 | isopentenyl diphosphate + pentaprenyl diphosphate → diphosphate + hexaprenyl diphosphate | lipid particle | 2.5.1.87 | COBRAProtein32 or COBRAProtein680 | 12702274
cis-prenyltransferase step 04 | hexaprenyl diphosphate + isopentenyl diphosphate → diphosphate + heptaprenyl diphosphate | lipid particle | 2.5.1.87 | COBRAProtein32 or COBRAProtein680 | 12702274
cis-prenyltransferase step 05 | heptaprenyl diphosphate + isopentenyl diphosphate → diphosphate + octaprenyl diphosphate | lipid particle | 2.5.1.87 | COBRAProtein32 or COBRAProtein680 | 12702274
cis-prenyltransferase step 06 | isopentenyl diphosphate + octaprenyl diphosphate → diphosphate + nonaprenyl diphosphate | lipid particle | 2.5.1.87 | COBRAProtein32 or COBRAProtein680 | 12702274
cis-prenyltransferase step 07 | isopentenyl diphosphate + nonaprenyl diphosphate → decaprenyl diphosphate + diphosphate | lipid particle | 2.5.1.87 | COBRAProtein32 or COBRAProtein680 | 12702274
cis-prenyltransferase step 08 | decaprenyl diphosphate + isopentenyl diphosphate → diphosphate + undecaprenyl diphosphate | lipid particle | 2.5.1.87 | COBRAProtein32 or COBRAProtein680 | 12702274
cis-prenyltransferase step 09 | isopentenyl diphosphate + undecaprenyl diphosphate → diphosphate + dodecaprenyl diphosphate | lipid particle | 2.5.1.87 | COBRAProtein32 or COBRAProtein680 | 12702274
cis-prenyltransferase step 10 | dodecaprenyl diphosphate + isopentenyl diphosphate → diphosphate + tridecaprenyl diphosphate | lipid particle | 2.5.1.87 | COBRAProtein32 or COBRAProtein680 | 12702274
cis-prenyltransferase step 11 | isopentenyl diphosphate + tridecaprenyl diphosphate → diphosphate + tetradecaprenyl diphosphate | lipid particle | 2.5.1.87 | COBRAProtein32 or COBRAProtein680 | 12702274
cis-prenyltransferase step 12 | isopentenyl diphosphate + tetradecaprenyl diphosphate → diphosphate + pentadecaprenyl diphosphate | lipid particle | 2.5.1.87 | COBRAProtein32 or COBRAProtein680 | 12702274
cis-prenyltransferase step 13 | isopentenyl diphosphate + pentadecaprenyl diphosphate → diphosphate + hexadecaprenyl diphosphate | lipid particle | 2.5.1.87 | COBRAProtein32 or COBRAProtein680 | 12702274
cis-prenyltransferase step 14 | hexadecaprenyl diphosphate + isopentenyl diphosphate ⇌ diphosphate + heptadecaprenyl diphosphate | lipid particle | 2.5.1.87 | COBRAProtein32 or COBRAProtein680 | 12702274
cis-prenyltransferase step 15 | heptadecaprenyl diphosphate + isopentenyl diphosphate ⇌ diphosphate + octadecaprenyl diphosphate | lipid particle | 2.5.1.87 | COBRAProtein32 or COBRAProtein680 | 12702274
cis-prenyltransferase step 16 | isopentenyl diphosphate + octadecaprenyl diphosphate → diphosphate + nonadecaprenyl diphosphate | lipid particle | 2.5.1.87 | COBRAProtein32 or COBRAProtein680 | 12702274
cis-prenyltransferase step 17 | isopentenyl diphosphate + nonadecaprenyl diphosphate → diphosphate + icosaprenyl diphosphate | lipid particle | 2.5.1.87 | COBRAProtein32 or COBRAProtein680 | 12702274
cis-prenyltransferase step 18 | icosaprenyl diphosphate + isopentenyl diphosphate → diphosphate + henicosaprenyl diphosphate | lipid particle | 2.5.1.87 | COBRAProtein32 or COBRAProtein680 | 12702274
cis-prenyltransferase step 19 | henicosaprenyl diphosphate + isopentenyl diphosphate → diphosphate + docosaprenyl diphosphate | lipid particle | 2.5.1.87 | COBRAProtein32 or COBRAProtein680 | 12702274
citrate to cis-aconitate(3-), cytoplasmic | citrate ⇌ cis-aconitate + H2O | cytoplasm | 4.2.1.3 | COBRAProtein628 | 15975908
cis-aconitate(3-) to isocitrate | cis-aconitate + H2O ⇌ isocitrate | cytoplasm | 4.2.1.3 | COBRAProtein628 | 15975908
isocitrate lyase | isocitrate → glyoxylate + succinate | cytoplasm | 4.1.3.1, 4.1.3.30 | COBRAProtein271 | -
cysteine synthase | hydrogen sulfide + O-acetyl-L-serine → acetate + H+ + L-cysteine | cytoplasm | 2.5.1.47, 2.5.1.49 | COBRAProtein627 | 21623372, 7765825
cystathionine gamma-synthase | L-cysteine + O-acetyl-L-homoserine → acetate + H+ + L-cystathionine | cytoplasm | 2.5.1.48 | COBRAProtein508 | 10821189
cystathionine b-lyase | H2O + L-cystathionine → ammonium + L-homocysteine + pyruvate | cytoplasm | 4.4.1.8 | COBRAProtein923 or COBRAProtein322 | 10922376
5-methyltetrahydropteroyltriglutamate-homocysteine S-methyltransferase | 5-methyltetrahydropteroyltri-L-glutamic acid + L-homocysteine → L-methionine + tetrahydropteroyltri-L-glutamic acid | cytoplasm | 2.1.1.14 | COBRAProtein278 | 3542720
methionine adenosyltransferase | ATP + H2O + L-methionine → diphosphate + phosphate + S-adenosyl-L-methionine | cytoplasm | 2.5.1.6 | COBRAProtein228 or COBRAProtein612 | 194884
homocysteine S-methyltransferase | L-homocysteine + S-adenosyl-L-methionine → H+ + L-methionine + S-adenosyl-L-homocysteine | cytoplasm | 2.1.1.10 | COBRAProtein582 or COBRAProtein879 | 11013242
S-adenosyl-methionine delta-24-sterol-c-methyltransferase | S-adenosyl-L-methionine + zymosterol → fecosterol + H+ + S-adenosyl-L-homocysteine | cytoplasm | 2.1.1.41 | COBRAProtein650 | -
uroporphyrinogen methyltransferase | 2 S-adenosyl-L-methionine + uroporphyrinogen III → H+ + precorrin-2 + 2 S-adenosyl-L-homocysteine | cytoplasm | 2.1.1.107 | COBRAProtein566 | -
sirohydrochlorin dehydrogenase | NAD + precorrin-2 → H+ + NADH + sirohydrochlorin | cytoplasm | 1.3.1.76, 4.99.1.4 | COBRAProtein81 | 11980703
sirohydrochlorin ferrochetalase | iron(2+) + sirohydrochlorin → 3 H+ + siroheme | cytoplasm | 1.3.1.76, 4.99.1.4 | COBRAProtein81 | 11980703
methionine synthase | 5-methyltetrahydrofolate + L-homocysteine → H+ + L-methionine + THF | cytoplasm | 2.1.1.14 | COBRAProtein278 | 16083849
formaldehyde dehydrogenase | formaldehyde + glutathione + NAD → H+ + NADH + S-formylglutathione | cytoplasm | 1.1.1.-, 1.1.1.1, 1.1.1.284 | COBRAProtein144 | -
glucan 1,4-alpha-glucosidase | glycogen + H2O → D-glucose | cytoplasm | 2.4.1.25, 3.2.1.33 | COBRAProtein907 | 11094287
hexokinase (D-glucose:ATP) | ATP + D-glucose → ADP + D-glucose 6-phosphate + H+ | cytoplasm | 2.7.1.1, 2.7.1.2 | COBRAProtein935 or COBRAProtein104 or COBRAProtein302 or COBRAProtein333 | 6394965
phosphoglucomutase | D-glucose 6-phosphate ⇌ D-glucose 1-phosphate | cytoplasm | 5.4.2.2 | COBRAProtein681 or COBRAProtein538 | 18042468, 8119301
glutamate-5-semialdehyde dehydrogenase | H+ + L-gamma-glutamyl phosphate + NADPH → L-glutamic 5-semialdehyde + NADP(+) + phosphate | cytoplasm | 1.2.1.41 | COBRAProtein831 | -
glycogen phosphorylase | glycogen + phosphate → D-glucose 1-phosphate | cytoplasm | 2.4.1.1 | COBRAProtein904 | -
GTP cyclohydrolase II | GTP + 3 H2O → 2,5-diamino-4-hydroxy-6-(5-phosphoribosylamino)pyrimidine + diphosphate + formate + 2 H+ | cytoplasm | 3.5.4.25 | COBRAProtein23 | -
hexokinase (D-fructose:ATP) | ATP + D-fructose → ADP + D-fructose 6-phosphate + H+ | cytoplasm | 2.7.1.1 | COBRAProtein935 or COBRAProtein302 or COBRAProtein333 | -
hexokinase (D-mannose:ATP) | ATP + D-mannose → ADP + D-mannose 6-phosphate + H+ | cytoplasm | 2.7.1.1 | COBRAProtein935 or COBRAProtein302 or COBRAProtein333 | -
phosphomannomutase | D-mannose 1-phosphate ⇌ D-mannose 6-phosphate | cytoplasm | 5.4.2.8 | COBRAProtein293 | -
isocitrate dehydrogenase (NADP+), peroxisomal | isocitrate + NADP(+) → 2-oxoglutarate + CO2 + NADPH | peroxisome | 1.1.1.42 | COBRAProtein717 | 9175438
itaconate-CoA ligase (ADP-forming) | ATP + CoA + itaconate ⇌ ADP + itaconyl-CoA + phosphate | mitochondrion | 6.2.1.5 | COBRAProtein372 and COBRAProtein805 | 9874242
L-allo-threonine aldolase | L-allothreonine → acetaldehyde + L-glycine | cytoplasm | 4.1.2.48 | COBRAProtein246 | 9151955
L-hydroxyproline reductase (NADP) | 1-pyrroline-3-hydroxy-5-carboxylic acid + 2 H+ + NADPH → L-proline + NADP(+) | cytoplasm | 1.5.1.2 | COBRAProtein258 | -
L-serine deaminase | L-serine → ammonium + pyruvate | cytoplasm | 4.3.1.17, 4.3.1.19 | COBRAProtein107 | 2194168
L-threonine deaminase | L-threonine → 2-oxobutanoate + ammonium | mitochondrion | 4.3.1.19 | COBRAProtein276 | 3289762
2-aceto-2-hydroxybutanoate synthase | 2-oxobutanoate + H+ + pyruvate → (S)-2-acetyl-2-hydroxybutanoate + CO2 | mitochondrion | 2.2.1.6 | (COBRAProtein98 and COBRAProtein682) or COBRAProtein682 | 8972574
ketol-acid reductoisomerase (2-aceto-2-hydroxybutanoate) | (S)-2-acetyl-2-hydroxybutanoate + H+ + NADPH → (2R,3R)-2,3-dihydroxy-3-methylpentanoate + NADP(+) | mitochondrion | 1.1.1.86 | COBRAProtein636 | 3027658
dihydroxy-acid dehydratase (2,3-dihydroxy-3-methylpentanoate) | (2R,3R)-2,3-dihydroxy-3-methylpentanoate → (S)-3-methyl-2-oxopentanoate + H2O | mitochondrion | 4.2.1.9 | COBRAProtein493 | 14576278
lanosterol synthase | (S)-2,3-epoxysqualene → lanosterol | cytoplasm | 5.4.99.7 | COBRAProtein409 | -
cytochrome P450 lanosterol 14-alpha-demethylase (NADP) | 2 H+ + lanosterol + 3 NADPH + 3 oxygen → 4,4-dimethyl-5alpha-cholesta-8,14,24-trien-3beta-ol + formate + 4 H2O + 3 NADP(+) | cytoplasm | 1.14.13.70, 1.6.2.4 | COBRAProtein394 and COBRAProtein403 | 10622712
C-14 sterol reductase | 4,4-dimethyl-5alpha-cholesta-8,14,24-trien-3beta-ol + H+ + NADPH → 14-demethyllanosterol + NADP(+) | cytoplasm | 1.3.1.70 | COBRAProtein743 | -
mannose-1-phosphate guanylyltransferase | D-mannose 1-phosphate + GTP + H+ → diphosphate + GDP-alpha-D-mannose | cytoplasm | 2.7.7.13 | COBRAProtein130 | -
methylisocitrate lyase | (2S,3R)-3-hydroxybutane-1,2,3-tricarboxylic acid → pyruvate + succinate | mitochondrion | 4.1.3.30 | COBRAProtein883 | 16332871
acetolactate synthase | H+ + 2 pyruvate → 2-acetyllactic acid + CO2 | mitochondrion | 2.2.1.6 | (COBRAProtein98 and COBRAProtein682) or COBRAProtein682 | 8972574
acetohydroxy acid isomeroreductase | 2-acetyllactic acid + H+ + NADPH → (R)-2,3-dihydroxy-3-methylbutanoate + NADP(+) | mitochondrion | 1.1.1.86 | COBRAProtein636 | 8972574
dihydroxy-acid dehydratase (2,3-dihydroxy-3-methylbutanoate) | (R)-2,3-dihydroxy-3-methylbutanoate → 3-methyl-2-oxobutanoate + H2O | mitochondrion | 4.2.1.9 | COBRAProtein493 | 14576278
pyruvate dehydrogenase | CoA + NAD + pyruvate → acetyl-CoA + CO2 + NADH | mitochondrion | 1.2.4.1, 1.8.1.4, 2.3.1.12 | COBRAProtein83 and COBRAProtein285 and COBRAProtein290 and COBRAProtein364 and COBRAProtein722 | 8433986
nucleoside diphosphate kinase | ATP + dADP → ADP + dATP | cytoplasm | 2.7.4.6 | COBRAProtein530 | -
nucleoside diphosphate kinase | ATP + dCDP → ADP + dCTP | cytoplasm | 2.7.4.6 | COBRAProtein530 | -
nucleoside diphosphate kinase | ATP + dGDP → ADP + dGTP | cytoplasm | 2.7.4.6 | COBRAProtein530 | -
nucleoside diphosphate kinase | ATP + dTDP → ADP + dTTP | cytoplasm | 2.7.4.6 | COBRAProtein530 | -
nucleoside diphosphate kinase | ATP + GDP → ADP + GTP | cytoplasm | 2.7.4.6 | COBRAProtein530 | -
nucleoside diphosphate kinase | ATP + IDP → ADP + ITP | cytoplasm | 2.7.4.6 | COBRAProtein530 | -
nucleoside diphosphate kinase | ATP + dIDP ⇌ ADP + dITP | cytoplasm | 2.7.4.6 | COBRAProtein530 | -
nucleoside diphosphate kinase | ATP + dUDP ⇌ ADP + dUTP | cytoplasm | 2.7.4.6 | COBRAProtein530 | -
nucleoside-diphosphate kinase (ATP:UDP) | ATP + UDP → ADP + UTP | cytoplasm | 2.7.4.6 | COBRAProtein530 | -
O-acetylhomoserine (thiol)-lyase | methanethiol + O-acetyl-L-homoserine → acetate + H+ + L-methionine | cytoplasm | 2.5.1.47, 2.5.1.49 | COBRAProtein627 | 15042590
O-acetylhomoserine (thiol)-lyase | hydrogen sulfide + O-acetyl-L-homoserine → acetate + H+ + L-homocysteine | cytoplasm | 2.5.1.47, 2.5.1.49 | COBRAProtein627 | 15042590
porphobilinogen synthase | 2 5-aminolevulinate → H+ + 2 H2O + porphobilinogen | cytoplasm | 4.2.1.24 | COBRAProtein309 | -
hydroxymethylbilane synthase | H2O + 4 porphobilinogen → 4 ammonium + preuroporphyrinogen | cytoplasm | 2.5.1.61 | COBRAProtein151 | -
uroporphyrinogen-III synthase | preuroporphyrinogen → H2O + uroporphyrinogen III | cytoplasm | 4.2.1.75 | COBRAProtein826 | -
uroporphyrinogen decarboxylase (uroporphyrinogen III) | 4 H+ + uroporphyrinogen III → 4 CO2 + coproporphyrinogen III | cytoplasm | 4.1.1.37 | COBRAProtein166 | -
coproporphyrinogen oxidase (O2 required) | coproporphyrinogen III + 2 H+ + oxygen → 2 CO2 + 2 H2O + protoporphyrinogen | cytoplasm | 1.3.3.3 | COBRAProtein164 | -
proline oxidase (NAD) | FAD + L-proline → 1-pyrroline-5-carboxylate + FADH2 | mitochondrion | 1.5.5.2 | COBRAProtein603 | -
protoporphyrinogen oxidase | 3 oxygen + 2 protoporphyrinogen → 6 H2O + 2 protoporphyrin | mitochondrion | 1.3.3.4 | COBRAProtein255 | -
ferrochelatase | iron(2+) + protoporphyrin → ferroheme b + 2 H+ | mitochondrion | 4.99.1.1 | COBRAProtein812 | -
Heme O synthase | farnesyl diphosphate + ferroheme b + H2O → diphosphate + heme o | mitochondrion | 2.5.1.- | COBRAProtein864 | 11788607
purine-nucleoside phosphorylase | nicotinamide ribose + phosphate → alpha-D-ribose 1-phosphate(2-) + H+ + nicotinamide | cytoplasm | 2.4.2.1, 2.4.2.28, 3.2.2.3 | COBRAProtein217 and COBRAProtein584 and COBRAProtein615 | 17482543
guanosine phosphorylase | guanosine + phosphate ⇌ alpha-D-ribose 1-phosphate(2-) + guanine | cytoplasm | 2.4.2.1 | COBRAProtein615 | 23670538
inosine phosphorylase | inosine + phosphate ⇌ alpha-D-ribose 1-phosphate(2-) + hypoxanthine | cytoplasm | 2.4.2.1 | COBRAProtein615 | 23670538
guanosine phosphorylase | guanosine + phosphate ⇌ alpha-D-ribose 1-phosphate(2-) + guanine | mitochondrion | 2.4.2.1 | COBRAProtein615 | 23670538
pyrroline-5-carboxylate reductase | 1-pyrroline-5-carboxylate + 2 H+ + NADPH → L-proline + NADP(+) | cytoplasm | 1.5.1.2 | COBRAProtein258 | -
riboflavin kinase | ATP + riboflavin → ADP + FMN + H+ | mitochondrion | 2.7.1.26 | COBRAProtein187 | -
S-adenosyl-L-methionine:3-hexaprenyl-4,5-dihydroxylate O-methyltransferase | 3-hexaprenyl-4,5-dihydroxybenzoic acid + S-adenosyl-L-methionine → 3-hexaprenyl-4-hydroxy-5-methoxybenzoic acid + H+ + S-adenosyl-L-homocysteine | mitochondrion | 1.14.13.-, 2.1.1.114, 2.1.1.201, 2.1.1.64, 2.7.-.- | COBRAProtein182 and COBRAProtein317 and COBRAProtein376 and COBRAProtein614 and COBRAProtein663 and COBRAProtein777 and COBRAProtein800 | 15792955
squalene epoxidase (NAD) | H+ + NADH + oxygen + squalene → (S)-2,3-epoxysqualene + H2O + NAD | endoplasmic reticulum | 1.14.14.17 | COBRAProtein357 | 10622712
squalene epoxidase (NADP) | H+ + NADPH + oxygen + squalene → (S)-2,3-epoxysqualene + H2O + NADP(+) | endoplasmic reticulum | 1.14.14.17 | COBRAProtein357 | 10622712
tetrahydrofolate aminomethyltransferase | 5,10-methenyl-THF + H2O → 5-formyltetrahydrofolic acid + H+ | mitochondrion | 1.4.4.2, 1.8.1.4, 2.1.2.10 | COBRAProtein12 and COBRAProtein160 and COBRAProtein290 and COBRAProtein689 | -
trans-pentaprenyltranstransferase | isopentenyl diphosphate + pentaprenyl diphosphate → diphosphate + hexaprenyl diphosphate | mitochondrion | 2.5.1.- | COBRAProtein33 | 2198286
hydroxybenzoate octaprenyltransferase | 4-hydroxybenzoate + hexaprenyl diphosphate → 3-hexaprenyl-4-hydroxybenzoic acid + diphosphate | mitochondrion | 2.5.1.39 | COBRAProtein755 | -
UDPglucose 4-epimerase | UDP-D-glucose ⇌ UDP-D-galactose | cytoplasm | 5.1.3.2, 5.1.3.3 | COBRAProtein38 | -
elongase I (3-oxotetradecanoyl-CoA) | lauroyl-CoA + malonyl-CoA + H+ → CO2 + CoA + 3-oxotetradecanoyl-CoA | endoplasmic reticulum membrane | 2.3.1.199 | COBRAProtein482 | 22345606
B-ketoacyl-CoA reductase ((S)-3-hydroxytetradecanoyl-CoA) | H+ + 3-oxotetradecanoyl-CoA + NADPH → NADP(+) + (S)-3-hydroxytetradecanoyl-CoA | endoplasmic reticulum membrane | 1.1.1.330 | COBRAProtein69 | 22345606
B-hydroxyacyl-CoA dehydratase (trans-tetradec-2-enoyl-CoA) | (S)-3-hydroxytetradecanoyl-CoA ⇌ H2O + trans-tetradec-2-enoyl-CoA | endoplasmic reticulum membrane | 4.2.1.134 | COBRAProtein469 | 22345606
trans-2-enoyl-CoA reductase (n-C14:0CoA) | H+ + NADPH + trans-tetradec-2-enoyl-CoA → myristoyl-CoA + NADP(+) | endoplasmic reticulum membrane | 1.3.1.93 | COBRAProtein125 | 22345606
elongase I (3-oxopalmitoyl-CoA) | malonyl-CoA + H+ + myristoyl-CoA → CO2 + CoA + 3-oxopalmitoyl-CoA | endoplasmic reticulum membrane | 2.3.1.199 | COBRAProtein482 | 22345606
B-ketoacyl-CoA reductase ((S)-3-hydroxypalmitoyl-CoA) | H+ + 3-oxopalmitoyl-CoA + NADPH → NADP(+) + (S)-3-hydroxypalmitoyl-CoA | endoplasmic reticulum membrane | 1.1.1.330 | COBRAProtein69 | 22345606
B-hydroxyacyl-CoA dehydratase (trans-hexadec-2-enoyl-CoA) | (S)-3-hydroxypalmitoyl-CoA ⇌ H2O + trans-hexadec-2-enoyl-CoA | endoplasmic reticulum membrane | 4.2.1.134 | COBRAProtein469 | 22345606
trans-2-enoyl-CoA reductase (n-C16:0CoA) | H+ + NADPH + trans-hexadec-2-enoyl-CoA → palmitoyl-CoA + NADP(+) | endoplasmic reticulum membrane | 1.3.1.93 | COBRAProtein125 | 22345606
elongase II (3-oxooctadecanoyl-CoA) | malonyl-CoA + H+ + palmitoyl-CoA → CO2 + CoA + 3-oxooctadecanoyl-CoA | endoplasmic reticulum membrane | 2.3.1.199 | COBRAProtein115 | 22345606
B-ketoacyl-CoA reductase (3-hydroxyoctadecanoyl-CoA) | H+ + 3-oxooctadecanoyl-CoA + NADPH → NADP(+) + 3-hydroxyoctadecanoyl-CoA | endoplasmic reticulum membrane | 1.1.1.330 | COBRAProtein69 | 22345606
B-hydroxyacyl-CoA dehydratase (trans-octadec-2-enoyl-CoA) | 3-hydroxyoctadecanoyl-CoA ⇌ H2O + trans-octadec-2-enoyl-CoA | endoplasmic reticulum membrane | 4.2.1.134 | COBRAProtein469 | 22345606
trans-2-enoyl-CoA reductase (n-C18:0CoA) | H+ + NADPH + trans-octadec-2-enoyl-CoA → stearoyl-CoA + NADP(+) | endoplasmic reticulum membrane | 1.3.1.93 | COBRAProtein125 | 22345606
elongase II or III (3-oxoicosanoyl-CoA) | malonyl-CoA + H+ + stearoyl-CoA → CO2 + CoA + 3-oxoicosanoyl-CoA | endoplasmic reticulum membrane | 2.3.1.199 | COBRAProtein115 or COBRAProtein638 | 22345606
B-ketoacyl-CoA reductase (3-hydroxyicosanoyl-CoA) | H+ + 3-oxoicosanoyl-CoA + NADPH → NADP(+) + 3-hydroxyicosanoyl-CoA | endoplasmic reticulum membrane | 1.1.1.330 | COBRAProtein69 | 22345606
B-hydroxyacyl-CoA dehydratase (trans-icos-2-enoyl-CoA) | 3-hydroxyicosanoyl-CoA ⇌ H2O + trans-icos-2-enoyl-CoA | endoplasmic reticulum membrane | 4.2.1.134 | COBRAProtein469 | 22345606
trans-2-enoyl-CoA reductase (n-C20:0CoA) | H+ + NADPH + trans-icos-2-enoyl-CoA → icosanoyl-CoA + NADP(+) | endoplasmic reticulum membrane | 1.3.1.93 | COBRAProtein125 | 22345606

Subsystem: Biosynthesis of secondary metabolites